One subsystem of ecModel_batch (SysBioChalmers/EnzymeConstrained_humanModels), a genome-scale metabolic model of Homo sapiens: 43 reactions and 21 genes.

1. (arm)
   L-serine + UDP-N-acetyl-D-galactosamine → pmet_HMR_7436  (Golgi apparatus)
   Genes: GALNT7 or GALNT3 or GALNT12 or GALNT8 or GALNT6 or GALNT1 or GALNT2 or GALNT14 or GALNT10 or GALNT11 or GALNT4

2. (No1)
   pmet_HMR_7436 [Golgi apparatus] + 8.0051e-05 prot_Q86SF2 [extracellular] → H+ [Golgi apparatus] + Tn-antigen [Golgi apparatus] + UDP [Golgi apparatus]
   Genes: GALNT7

3. (No1)
   Tn-antigen [Golgi apparatus] + UDP-N-acetylglucosamine [Golgi apparatus] + 3.9739 prot_Q6ZMB0 [extracellular] → core 3 [Golgi apparatus] + H+ [Golgi apparatus] + UDP [Golgi apparatus]
   Genes: B3GNT6

4. (No1)
   core 3 [Golgi apparatus] + UDP-N-acetylglucosamine [Golgi apparatus] + 0.42889 prot_O95395 [extracellular] → core 4 [Golgi apparatus] + H+ [Golgi apparatus] + UDP [Golgi apparatus]
   Genes: GCNT3

5. (arm)
   Tn-antigen + UDP-N-acetylglucosamine → pmet_HMR_7180  (Golgi apparatus)
   Genes: GCNT3 or GCNT1

6. (No1)
   0.42889 prot_O95395 [extracellular] + pmet_HMR_7180 [Golgi apparatus] → G00031 [Golgi apparatus] + UDP [Golgi apparatus]
   Genes: GCNT3

7. (No1)
   G00031 [Golgi apparatus] + UDP-galactose [Golgi apparatus] + 5.4616e-08 prot_O43286 [extracellular] → G00032 [Golgi apparatus] + UDP [Golgi apparatus]
   Genes: B4GALT5

8. (No2)
   pmet_HMR_7180 [Golgi apparatus] + 0.42889 prot_Q02742 [extracellular] → G00031 [Golgi apparatus] + UDP [Golgi apparatus]
   Genes: GCNT1

9. (No1)
   CMP-N-acetylneuraminate [Golgi apparatus] + Tn-antigen [Golgi apparatus] + 2.3356e-06 prot_Q9NSC7 [extracellular] → CMP [Golgi apparatus] + H+ [Golgi apparatus] + sialyl-Tn antigen [Golgi apparatus]
   Genes: ST6GALNAC1

10. (arm)
   Tn-antigen + UDP-galactose → pmet_HMR_7438  (Golgi apparatus)
   Genes: C1GALT1 or C1GALT1C1

11. (No1)
   pmet_HMR_7438 [Golgi apparatus] + 119.048 prot_Q9NS00 [extracellular] → H+ [Golgi apparatus] + T-antigen [Golgi apparatus] + UDP [Golgi apparatus]
   Genes: C1GALT1

12. (arm)
   CMP-N-acetylneuraminate + T-antigen → pmet_HMR_7171  (Golgi apparatus)
   Genes: ST3GAL1 or ST3GAL4 or ST3GAL2

13. (No1)
   pmet_HMR_7171 [Golgi apparatus] + 8.6806e-06 prot_Q11201 [extracellular] → CMP [Golgi apparatus] + H+ [Golgi apparatus] + sialyl-T antigen [Golgi apparatus]
   Genes: ST3GAL1

14. (No1)
   CMP-N-acetylneuraminate [Golgi apparatus] + sialyl-T antigen [Golgi apparatus] + 2.3356e-06 prot_Q9NSC7 [extracellular] → CMP [Golgi apparatus] + disialyl-T antigen [Golgi apparatus] + H+ [Golgi apparatus]
   Genes: ST6GALNAC1

15. (No2)
   pmet_HMR_7171 [Golgi apparatus] + 0.00047081 prot_Q11206 [extracellular] → CMP [Golgi apparatus] + H+ [Golgi apparatus] + sialyl-T antigen [Golgi apparatus]
   Genes: ST3GAL4

16. (No3)
   pmet_HMR_7171 [Golgi apparatus] + 8.6806e-06 prot_Q16842 [extracellular] → CMP [Golgi apparatus] + H+ [Golgi apparatus] + sialyl-T antigen [Golgi apparatus]
   Genes: ST3GAL2

17. (arm)
   T-antigen + UDP-N-acetylglucosamine → pmet_HMR_7440  (Golgi apparatus)
   Genes: GCNT3 or GCNT1

18. (No1)
   0.42889 prot_O95395 [extracellular] + pmet_HMR_7440 [Golgi apparatus] → core 2 [Golgi apparatus] + H+ [Golgi apparatus] + UDP [Golgi apparatus]
   Genes: GCNT3

19. (No2)
   0.42889 prot_Q02742 [extracellular] + pmet_HMR_7440 [Golgi apparatus] → core 2 [Golgi apparatus] + H+ [Golgi apparatus] + UDP [Golgi apparatus]
   Genes: GCNT1

20. (No2)
   pmet_HMR_7438 [Golgi apparatus] + 119.048 prot_Q96EU7 [extracellular] → H+ [Golgi apparatus] + T-antigen [Golgi apparatus] + UDP [Golgi apparatus]
   Genes: C1GALT1C1

21. (No1)
   Tn-antigen [Golgi apparatus] + UDP-N-acetylglucosamine [Golgi apparatus] + 0.42889 prot_Q02742 [extracellular] → core 6 [Golgi apparatus] + H+ [Golgi apparatus] + UDP [Golgi apparatus]
   Genes: GCNT1

22. (No2)
   pmet_HMR_7436 [Golgi apparatus] + 8.0051e-05 prot_Q14435 [extracellular] → H+ [Golgi apparatus] + Tn-antigen [Golgi apparatus] + UDP [Golgi apparatus]
   Genes: GALNT3

23. (No3)
   pmet_HMR_7436 [Golgi apparatus] + 8.0051e-05 prot_Q8IXK2 [extracellular] → H+ [Golgi apparatus] + Tn-antigen [Golgi apparatus] + UDP [Golgi apparatus]
   Genes: GALNT12

24. (No4)
   pmet_HMR_7436 [Golgi apparatus] + 8.0051e-05 prot_Q9NY28 [extracellular] → H+ [Golgi apparatus] + Tn-antigen [Golgi apparatus] + UDP [Golgi apparatus]
   Genes: GALNT8

25. (No5)
   pmet_HMR_7436 [Golgi apparatus] + 8.0051e-05 prot_Q8NCL4 [extracellular] → H+ [Golgi apparatus] + Tn-antigen [Golgi apparatus] + UDP [Golgi apparatus]
   Genes: GALNT6

26. (No6)
   pmet_HMR_7436 [Golgi apparatus] + 8.0051e-05 prot_Q10472 [extracellular] → H+ [Golgi apparatus] + Tn-antigen [Golgi apparatus] + UDP [Golgi apparatus]
   Genes: GALNT1

27. (No7)
   pmet_HMR_7436 [Golgi apparatus] + 8.0051e-05 prot_Q10471 [extracellular] → H+ [Golgi apparatus] + Tn-antigen [Golgi apparatus] + UDP [Golgi apparatus]
   Genes: GALNT2

28. (No8)
   pmet_HMR_7436 [Golgi apparatus] + 8.0051e-05 prot_Q96FL9 [extracellular] → H+ [Golgi apparatus] + Tn-antigen [Golgi apparatus] + UDP [Golgi apparatus]
   Genes: GALNT14

29. (No9)
   pmet_HMR_7436 [Golgi apparatus] + 8.0051e-05 prot_Q86SR1 [extracellular] → H+ [Golgi apparatus] + Tn-antigen [Golgi apparatus] + UDP [Golgi apparatus]
   Genes: GALNT10

30. (No10)
   pmet_HMR_7436 [Golgi apparatus] + 8.0051e-05 prot_Q8NCW6 [extracellular] → H+ [Golgi apparatus] + Tn-antigen [Golgi apparatus] + UDP [Golgi apparatus]
   Genes: GALNT11

31. (No11)
   pmet_HMR_7436 [Golgi apparatus] + 8.0051e-05 prot_Q8N4A0 [extracellular] → H+ [Golgi apparatus] + Tn-antigen [Golgi apparatus] + UDP [Golgi apparatus]
   Genes: GALNT4

32. Galnac Transferase, Golgi Apparatus (arm)
   UDP-N-acetyl-D-galactosamine + Protein-Linked Serine Or Threonine Residue (O-Glycosylation Site) → pmet_GALNTg  (Golgi apparatus)
   Genes: GALNT7 or GALNT3 or GALNT12 or GALNT8 or GALNT6 or GALNT1 or GALNT2 or GALNT14 or GALNT10 or GALNT11 or GALNT4

33. Galnac Transferase, Golgi Apparatus (No1)
   8.0051e-05 prot_Q86SF2 [extracellular] + pmet_GALNTg [Golgi apparatus] → H+ [Golgi apparatus] + Tn-antigen [Golgi apparatus] + UDP [Golgi apparatus]
   Genes: GALNT7

34. Galnac Transferase, Golgi Apparatus (No2)
   8.0051e-05 prot_Q14435 [extracellular] + pmet_GALNTg [Golgi apparatus] → H+ [Golgi apparatus] + Tn-antigen [Golgi apparatus] + UDP [Golgi apparatus]
   Genes: GALNT3

35. Galnac Transferase, Golgi Apparatus (No3)
   8.0051e-05 prot_Q8IXK2 [extracellular] + pmet_GALNTg [Golgi apparatus] → H+ [Golgi apparatus] + Tn-antigen [Golgi apparatus] + UDP [Golgi apparatus]
   Genes: GALNT12

36. Galnac Transferase, Golgi Apparatus (No4)
   8.0051e-05 prot_Q9NY28 [extracellular] + pmet_GALNTg [Golgi apparatus] → H+ [Golgi apparatus] + Tn-antigen [Golgi apparatus] + UDP [Golgi apparatus]
   Genes: GALNT8

37. Galnac Transferase, Golgi Apparatus (No5)
   8.0051e-05 prot_Q8NCL4 [extracellular] + pmet_GALNTg [Golgi apparatus] → H+ [Golgi apparatus] + Tn-antigen [Golgi apparatus] + UDP [Golgi apparatus]
   Genes: GALNT6

38. Galnac Transferase, Golgi Apparatus (No6)
   8.0051e-05 prot_Q10472 [extracellular] + pmet_GALNTg [Golgi apparatus] → H+ [Golgi apparatus] + Tn-antigen [Golgi apparatus] + UDP [Golgi apparatus]
   Genes: GALNT1

39. Galnac Transferase, Golgi Apparatus (No7)
   8.0051e-05 prot_Q10471 [extracellular] + pmet_GALNTg [Golgi apparatus] → H+ [Golgi apparatus] + Tn-antigen [Golgi apparatus] + UDP [Golgi apparatus]
   Genes: GALNT2

40. Galnac Transferase, Golgi Apparatus (No8)
   8.0051e-05 prot_Q96FL9 [extracellular] + pmet_GALNTg [Golgi apparatus] → H+ [Golgi apparatus] + Tn-antigen [Golgi apparatus] + UDP [Golgi apparatus]
   Genes: GALNT14

41. Galnac Transferase, Golgi Apparatus (No9)
   8.0051e-05 prot_Q86SR1 [extracellular] + pmet_GALNTg [Golgi apparatus] → H+ [Golgi apparatus] + Tn-antigen [Golgi apparatus] + UDP [Golgi apparatus]
   Genes: GALNT10

42. Galnac Transferase, Golgi Apparatus (No10)
   8.0051e-05 prot_Q8NCW6 [extracellular] + pmet_GALNTg [Golgi apparatus] → H+ [Golgi apparatus] + Tn-antigen [Golgi apparatus] + UDP [Golgi apparatus]
   Genes: GALNT11

43. Galnac Transferase, Golgi Apparatus (No11)
   8.0051e-05 prot_Q8N4A0 [extracellular] + pmet_GALNTg [Golgi apparatus] → H+ [Golgi apparatus] + Tn-antigen [Golgi apparatus] + UDP [Golgi apparatus]
   Genes: GALNT4

Subsystem: O-glycan metabolism